iML1515_TFA (SchubertP/DeleteriousGenes): Reactions with no subsystem (part 23 of 30)
Organism: Escherichia coli str. K-12 substr. MG1655
5510 reactions and 2 genes.

4116. reverse use variable for SUCTARTtpp (V_RU_SUCTARTtpp)
   1000 flux reverse coupling for R_SUCTARTtpp → 1000 ∆rG' reverse coupling for R_SUCTARTtpp + simultaneous use for R_SUCTARTtpp  (cytosol)

4117. transformed Gibbs energy of reaction for SUCTARTtpp (V_DRG_SUCTARTtpp)
   ∆rG' for R_SUCTARTtpp + ∆rG' reverse coupling for R_SUCTARTtpp ⇌ ∆rG' forward coupling for R_SUCTARTtpp  (cytosol)

4118. forward use variable for SUCTARTtpp (V_FU_SUCTARTtpp)
   1000 flux forward coupling for R_SUCTARTtpp → 1000 ∆rG' forward coupling for R_SUCTARTtpp + simultaneous use for R_SUCTARTtpp  (cytosol)

4119. forward use variable for APCS (V_FU_APCS)
   1000 flux forward coupling for R_APCS → 1000 ∆rG' forward coupling for R_APCS  (cytosol)

4120. transformed Gibbs energy of reaction for APCS (V_DRG_APCS)
   ∆rG' for R_APCS ⇌ ∆rG' forward coupling for R_APCS  (cytosol)

4121. forward use variable for CHTBSptspp (V_FU_CHTBSptspp)
   1000 flux forward coupling for R_CHTBSptspp → 1000 ∆rG' forward coupling for R_CHTBSptspp  (cytosol)

4122. transformed Gibbs energy of reaction for CHTBSptspp (V_DRG_CHTBSptspp)
   ∆rG' for R_CHTBSptspp ⇌ ∆rG' forward coupling for R_CHTBSptspp  (cytosol)

4123. forward use variable for GLYBt3pp (V_FU_GLYBt3pp)
   1000 flux forward coupling for R_GLYBt3pp → 1000 ∆rG' forward coupling for R_GLYBt3pp  (cytosol)

4124. transformed Gibbs energy of reaction for GLYBt3pp (V_DRG_GLYBt3pp)
   ∆rG' for R_GLYBt3pp ⇌ ∆rG' forward coupling for R_GLYBt3pp  (cytosol)

4125. forward use variable for AI2tpp (V_FU_AI2tpp)
   1000 flux forward coupling for R_AI2tpp → 1000 ∆rG' forward coupling for R_AI2tpp  (cytosol)

4126. transformed Gibbs energy of reaction for AI2tpp (V_DRG_AI2tpp)
   ∆rG' for R_AI2tpp ⇌ ∆rG' forward coupling for R_AI2tpp  (cytosol)

4127. reverse use variable for CHTBStex (V_RU_CHTBStex)
   1000 flux reverse coupling for R_CHTBStex → 1000 ∆rG' reverse coupling for R_CHTBStex + simultaneous use for R_CHTBStex  (cytosol)

4128. transformed Gibbs energy of reaction for CHTBStex (V_DRG_CHTBStex)
   ∆rG' for R_CHTBStex + ∆rG' reverse coupling for R_CHTBStex ⇌ ∆rG' forward coupling for R_CHTBStex  (cytosol)

4129. forward use variable for CHTBStex (V_FU_CHTBStex)
   1000 flux forward coupling for R_CHTBStex → 1000 ∆rG' forward coupling for R_CHTBStex + simultaneous use for R_CHTBStex  (cytosol)

4130. forward use variable for TRPtipp (V_FU_TRPtipp)
   1000 flux forward coupling for R_TRPtipp → 1000 ∆rG' forward coupling for R_TRPtipp  (cytosol)

4131. transformed Gibbs energy of reaction for TRPtipp (V_DRG_TRPtipp)
   ∆rG' for R_TRPtipp ⇌ ∆rG' forward coupling for R_TRPtipp  (cytosol)

4132. forward use variable for TYRtipp (V_FU_TYRtipp)
   1000 flux forward coupling for R_TYRtipp → 1000 ∆rG' forward coupling for R_TYRtipp  (cytosol)

4133. transformed Gibbs energy of reaction for TYRtipp (V_DRG_TYRtipp)
   ∆rG' for R_TYRtipp ⇌ ∆rG' forward coupling for R_TYRtipp  (cytosol)

4134. forward use variable for ThDPAT (V_FU_ThDPAT)
   1000 flux forward coupling for R_ThDPAT → 1000 ∆rG' forward coupling for R_ThDPAT  (cytosol)

4135. transformed Gibbs energy of reaction for ThDPAT (V_DRG_ThDPAT)
   ∆rG' for R_ThDPAT ⇌ ∆rG' forward coupling for R_ThDPAT  (cytosol)

4136. reverse use variable for GHBDHx (V_RU_GHBDHx)
   1000 flux reverse coupling for R_GHBDHx → 1000 ∆rG' reverse coupling for R_GHBDHx + simultaneous use for R_GHBDHx  (cytosol)

4137. transformed Gibbs energy of reaction for GHBDHx (V_DRG_GHBDHx)
   ∆rG' for R_GHBDHx + ∆rG' reverse coupling for R_GHBDHx ⇌ ∆rG' forward coupling for R_GHBDHx  (cytosol)

4138. forward use variable for GHBDHx (V_FU_GHBDHx)
   1000 flux forward coupling for R_GHBDHx → 1000 ∆rG' forward coupling for R_GHBDHx + simultaneous use for R_GHBDHx  (cytosol)

4139. reverse use variable for APPLDHr (V_RU_APPLDHr)
   1000 flux reverse coupling for R_APPLDHr → 1000 ∆rG' reverse coupling for R_APPLDHr + simultaneous use for R_APPLDHr  (cytosol)

4140. transformed Gibbs energy of reaction for APPLDHr (V_DRG_APPLDHr)
   ∆rG' for R_APPLDHr + ∆rG' reverse coupling for R_APPLDHr ⇌ ∆rG' forward coupling for R_APPLDHr  (cytosol)

4141. forward use variable for APPLDHr (V_FU_APPLDHr)
   1000 flux forward coupling for R_APPLDHr → 1000 ∆rG' forward coupling for R_APPLDHr + simultaneous use for R_APPLDHr  (cytosol)

4142. forward use variable for SPMDt3pp (V_FU_SPMDt3pp)
   1000 flux forward coupling for R_SPMDt3pp → 1000 ∆rG' forward coupling for R_SPMDt3pp  (cytosol)

4143. transformed Gibbs energy of reaction for SPMDt3pp (V_DRG_SPMDt3pp)
   ∆rG' for R_SPMDt3pp ⇌ ∆rG' forward coupling for R_SPMDt3pp  (cytosol)

4144. reverse use variable for FMNtex (V_RU_FMNtex)
   1000 flux reverse coupling for R_FMNtex → 1000 ∆rG' reverse coupling for R_FMNtex + simultaneous use for R_FMNtex  (cytosol)

4145. transformed Gibbs energy of reaction for FMNtex (V_DRG_FMNtex)
   ∆rG' for R_FMNtex + ∆rG' reverse coupling for R_FMNtex ⇌ ∆rG' forward coupling for R_FMNtex  (cytosol)

4146. forward use variable for FMNtex (V_FU_FMNtex)
   1000 flux forward coupling for R_FMNtex → 1000 ∆rG' forward coupling for R_FMNtex + simultaneous use for R_FMNtex  (cytosol)

4147. forward use variable for APH141 (V_FU_APH141)
   1000 flux forward coupling for R_APH141 → 1000 ∆rG' forward coupling for R_APH141  (cytosol)

4148. transformed Gibbs energy of reaction for APH141 (V_DRG_APH141)
   ∆rG' for R_APH141 ⇌ ∆rG' forward coupling for R_APH141  (cytosol)

4149. forward use variable for PHEtipp (V_FU_PHEtipp)
   1000 flux forward coupling for R_PHEtipp → 1000 ∆rG' forward coupling for R_PHEtipp  (cytosol)

4150. transformed Gibbs energy of reaction for PHEtipp (V_DRG_PHEtipp)
   ∆rG' for R_PHEtipp ⇌ ∆rG' forward coupling for R_PHEtipp  (cytosol)

4151. forward use variable for G2PP (V_FU_G2PP)
   1000 flux forward coupling for R_G2PP → 1000 ∆rG' forward coupling for R_G2PP  (cytosol)

4152. transformed Gibbs energy of reaction for G2PP (V_DRG_G2PP)
   ∆rG' for R_G2PP ⇌ ∆rG' forward coupling for R_G2PP  (cytosol)

4153. forward use variable for MALt3pp (V_FU_MALt3pp)
   1000 flux forward coupling for R_MALt3pp → 1000 ∆rG' forward coupling for R_MALt3pp  (cytosol)

4154. transformed Gibbs energy of reaction for MALt3pp (V_DRG_MALt3pp)
   ∆rG' for R_MALt3pp ⇌ ∆rG' forward coupling for R_MALt3pp  (cytosol)

4155. forward use variable for CITt3pp (V_FU_CITt3pp)
   1000 flux forward coupling for R_CITt3pp → 1000 ∆rG' forward coupling for R_CITt3pp  (cytosol)

4156. transformed Gibbs energy of reaction for CITt3pp (V_DRG_CITt3pp)
   ∆rG' for R_CITt3pp ⇌ ∆rG' forward coupling for R_CITt3pp  (cytosol)

4157. forward use variable for APH161 (V_FU_APH161)
   1000 flux forward coupling for R_APH161 → 1000 ∆rG' forward coupling for R_APH161  (cytosol)

4158. transformed Gibbs energy of reaction for APH161 (V_DRG_APH161)
   ∆rG' for R_APH161 ⇌ ∆rG' forward coupling for R_APH161  (cytosol)

4159. reverse use variable for DHNPA2r (V_RU_DHNPA2r)
   1000 flux reverse coupling for R_DHNPA2r → 1000 ∆rG' reverse coupling for R_DHNPA2r + simultaneous use for R_DHNPA2r  (cytosol)

4160. transformed Gibbs energy of reaction for DHNPA2r (V_DRG_DHNPA2r)
   ∆rG' for R_DHNPA2r + ∆rG' reverse coupling for R_DHNPA2r ⇌ ∆rG' forward coupling for R_DHNPA2r  (cytosol)

4161. forward use variable for DHNPA2r (V_FU_DHNPA2r)
   1000 flux forward coupling for R_DHNPA2r → 1000 ∆rG' forward coupling for R_DHNPA2r + simultaneous use for R_DHNPA2r  (cytosol)

4162. reverse use variable for QUIN2tpp (V_RU_QUIN2tpp)
   1000 flux reverse coupling for R_QUIN2tpp → 1000 ∆rG' reverse coupling for R_QUIN2tpp + simultaneous use for R_QUIN2tpp  (cytosol)

4163. transformed Gibbs energy of reaction for QUIN2tpp (V_DRG_QUIN2tpp)
   ∆rG' for R_QUIN2tpp + ∆rG' reverse coupling for R_QUIN2tpp ⇌ ∆rG' forward coupling for R_QUIN2tpp  (cytosol)

4164. forward use variable for QUIN2tpp (V_FU_QUIN2tpp)
   1000 flux forward coupling for R_QUIN2tpp → 1000 ∆rG' forward coupling for R_QUIN2tpp + simultaneous use for R_QUIN2tpp  (cytosol)

4165. forward use variable for GLYC2Pabcpp (V_FU_GLYC2Pabcpp)
   1000 flux forward coupling for R_GLYC2Pabcpp → 1000 ∆rG' forward coupling for R_GLYC2Pabcpp  (cytosol)

4166. transformed Gibbs energy of reaction for GLYC2Pabcpp (V_DRG_GLYC2Pabcpp)
   ∆rG' for R_GLYC2Pabcpp ⇌ ∆rG' forward coupling for R_GLYC2Pabcpp  (cytosol)

4167. reverse use variable for CRNDtex (V_RU_CRNDtex)
   1000 flux reverse coupling for R_CRNDtex → 1000 ∆rG' reverse coupling for R_CRNDtex + simultaneous use for R_CRNDtex  (cytosol)

4168. transformed Gibbs energy of reaction for CRNDtex (V_DRG_CRNDtex)
   ∆rG' for R_CRNDtex + ∆rG' reverse coupling for R_CRNDtex ⇌ ∆rG' forward coupling for R_CRNDtex  (cytosol)

4169. forward use variable for CRNDtex (V_FU_CRNDtex)
   1000 flux forward coupling for R_CRNDtex → 1000 ∆rG' forward coupling for R_CRNDtex + simultaneous use for R_CRNDtex  (cytosol)

4170. forward use variable for SHGO (V_FU_SHGO)
   1000 flux forward coupling for R_SHGO → 1000 ∆rG' forward coupling for R_SHGO  (cytosol)

4171. transformed Gibbs energy of reaction for SHGO (V_DRG_SHGO)
   ∆rG' for R_SHGO ⇌ ∆rG' forward coupling for R_SHGO  (cytosol)

4172. reverse use variable for CLBtex (V_RU_CLBtex)
   1000 flux reverse coupling for R_CLBtex → 1000 ∆rG' reverse coupling for R_CLBtex + simultaneous use for R_CLBtex  (cytosol)

4173. transformed Gibbs energy of reaction for CLBtex (V_DRG_CLBtex)
   ∆rG' for R_CLBtex + ∆rG' reverse coupling for R_CLBtex ⇌ ∆rG' forward coupling for R_CLBtex  (cytosol)

4174. forward use variable for CLBtex (V_FU_CLBtex)
   1000 flux forward coupling for R_CLBtex → 1000 ∆rG' forward coupling for R_CLBtex + simultaneous use for R_CLBtex  (cytosol)

4175. reverse use variable for ACOXT (V_RU_ACOXT)
   1000 flux reverse coupling for R_ACOXT → 1000 ∆rG' reverse coupling for R_ACOXT + simultaneous use for R_ACOXT  (cytosol)

4176. transformed Gibbs energy of reaction for ACOXT (V_DRG_ACOXT)
   ∆rG' for R_ACOXT + ∆rG' reverse coupling for R_ACOXT ⇌ ∆rG' forward coupling for R_ACOXT  (cytosol)

4177. forward use variable for ACOXT (V_FU_ACOXT)
   1000 flux forward coupling for R_ACOXT → 1000 ∆rG' forward coupling for R_ACOXT + simultaneous use for R_ACOXT  (cytosol)

4178. forward use variable for CHOLATEtpp (V_FU_CHOLATEtpp)
   1000 flux forward coupling for R_CHOLATEtpp → 1000 ∆rG' forward coupling for R_CHOLATEtpp  (cytosol)

4179. forward use variable for APH180 (V_FU_APH180)
   1000 flux forward coupling for R_APH180 → 1000 ∆rG' forward coupling for R_APH180  (cytosol)

4180. transformed Gibbs energy of reaction for APH180 (V_DRG_APH180)
   ∆rG' for R_APH180 ⇌ ∆rG' forward coupling for R_APH180  (cytosol)

4181. forward use variable for PACOAT (V_FU_PACOAT)
   1000 flux forward coupling for R_PACOAT → 1000 ∆rG' forward coupling for R_PACOAT  (cytosol)

4182. transformed Gibbs energy of reaction for PACOAT (V_DRG_PACOAT)
   ∆rG' for R_PACOAT ⇌ ∆rG' forward coupling for R_PACOAT  (cytosol)

4183. forward use variable for CYSItpp (V_FU_CYSItpp)
   1000 flux forward coupling for R_CYSItpp → 1000 ∆rG' forward coupling for R_CYSItpp  (cytosol)

4184. forward use variable for PYK2 (V_FU_PYK2)
   1000 flux forward coupling for R_PYK2 → 1000 ∆rG' forward coupling for R_PYK2  (cytosol)

4185. transformed Gibbs energy of reaction for PYK2 (V_DRG_PYK2)
   ∆rG' for R_PYK2 ⇌ ∆rG' forward coupling for R_PYK2  (cytosol)

4186. forward use variable for PYK3 (V_FU_PYK3)
   1000 flux forward coupling for R_PYK3 → 1000 ∆rG' forward coupling for R_PYK3  (cytosol)

4187. transformed Gibbs energy of reaction for PYK3 (V_DRG_PYK3)
   ∆rG' for R_PYK3 ⇌ ∆rG' forward coupling for R_PYK3  (cytosol)

4188. forward use variable for APH181 (V_FU_APH181)
   1000 flux forward coupling for R_APH181 → 1000 ∆rG' forward coupling for R_APH181  (cytosol)

4189. transformed Gibbs energy of reaction for APH181 (V_DRG_APH181)
   ∆rG' for R_APH181 ⇌ ∆rG' forward coupling for R_APH181  (cytosol)

4190. forward use variable for DHPTDNR (V_FU_DHPTDNR)
   1000 flux forward coupling for R_DHPTDNR → 1000 ∆rG' forward coupling for R_DHPTDNR  (cytosol)

4191. transformed Gibbs energy of reaction for DHPTDNR (V_DRG_DHPTDNR)
   ∆rG' for R_DHPTDNR ⇌ ∆rG' forward coupling for R_DHPTDNR  (cytosol)

4192. forward use variable for DHPTDNRN (V_FU_DHPTDNRN)
   1000 flux forward coupling for R_DHPTDNRN → 1000 ∆rG' forward coupling for R_DHPTDNRN  (cytosol)

4193. transformed Gibbs energy of reaction for DHPTDNRN (V_DRG_DHPTDNRN)
   ∆rG' for R_DHPTDNRN ⇌ ∆rG' forward coupling for R_DHPTDNRN  (cytosol)

4194. forward use variable for GTHPi (V_FU_GTHPi)
   1000 flux forward coupling for R_GTHPi → 1000 ∆rG' forward coupling for R_GTHPi  (cytosol)

4195. transformed Gibbs energy of reaction for GTHPi (V_DRG_GTHPi)
   ∆rG' for R_GTHPi ⇌ ∆rG' forward coupling for R_GTHPi  (cytosol)

4196. forward use variable for SEPHCHCS (V_FU_SEPHCHCS)
   1000 flux forward coupling for R_SEPHCHCS → 1000 ∆rG' forward coupling for R_SEPHCHCS  (cytosol)

4197. transformed Gibbs energy of reaction for SEPHCHCS (V_DRG_SEPHCHCS)
   ∆rG' for R_SEPHCHCS ⇌ ∆rG' forward coupling for R_SEPHCHCS  (cytosol)

4198. forward use variable for DHNCOAS (V_FU_DHNCOAS)
   1000 flux forward coupling for R_DHNCOAS → 1000 ∆rG' forward coupling for R_DHNCOAS  (cytosol)

4199. transformed Gibbs energy of reaction for DHNCOAS (V_DRG_DHNCOAS)
   ∆rG' for R_DHNCOAS ⇌ ∆rG' forward coupling for R_DHNCOAS  (cytosol)

4200. reverse use variable for PCNO (V_RU_PCNO)
   1000 flux reverse coupling for R_PCNO → 1000 ∆rG' reverse coupling for R_PCNO + simultaneous use for R_PCNO  (cytosol)

4201. transformed Gibbs energy of reaction for PCNO (V_DRG_PCNO)
   ∆rG' for R_PCNO + ∆rG' reverse coupling for R_PCNO ⇌ ∆rG' forward coupling for R_PCNO  (cytosol)

4202. forward use variable for PCNO (V_FU_PCNO)
   1000 flux forward coupling for R_PCNO → 1000 ∆rG' forward coupling for R_PCNO + simultaneous use for R_PCNO  (cytosol)

4203. forward use variable for PYK6 (V_FU_PYK6)
   1000 flux forward coupling for R_PYK6 → 1000 ∆rG' forward coupling for R_PYK6  (cytosol)

4204. transformed Gibbs energy of reaction for PYK6 (V_DRG_PYK6)
   ∆rG' for R_PYK6 ⇌ ∆rG' forward coupling for R_PYK6  (cytosol)

4205. forward use variable for DHNCOAT (V_FU_DHNCOAT)
   1000 flux forward coupling for R_DHNCOAT → 1000 ∆rG' forward coupling for R_DHNCOAT  (cytosol)

4206. transformed Gibbs energy of reaction for DHNCOAT (V_DRG_DHNCOAT)
   ∆rG' for R_DHNCOAT ⇌ ∆rG' forward coupling for R_DHNCOAT  (cytosol)

4207. forward use variable for FADt (V_FU_FADt)
   1000 flux forward coupling for R_FADt → 1000 ∆rG' forward coupling for R_FADt  (cytosol)

4208. transformed Gibbs energy of reaction for FADt (V_DRG_FADt)
   ∆rG' for R_FADt ⇌ ∆rG' forward coupling for R_FADt  (cytosol)

4209. forward use variable for 5DGLCNR (V_FU_5DGLCNR)
   1000 flux forward coupling for R_5DGLCNR → 1000 ∆rG' forward coupling for R_5DGLCNR  (cytosol)

4210. transformed Gibbs energy of reaction for 5DGLCNR (V_DRG_5DGLCNR)
   ∆rG' for R_5DGLCNR ⇌ ∆rG' forward coupling for R_5DGLCNR  (cytosol)

4211. forward use variable for PIt2rpp (V_FU_PIt2rpp)
   1000 flux forward coupling for R_PIt2rpp → 1000 ∆rG' forward coupling for R_PIt2rpp  (cytosol)

4212. transformed Gibbs energy of reaction for PIt2rpp (V_DRG_PIt2rpp)
   ∆rG' for R_PIt2rpp ⇌ ∆rG' forward coupling for R_PIt2rpp  (cytosol)

4213. reverse use variable for FADtex (V_RU_FADtex)
   1000 flux reverse coupling for R_FADtex → 1000 ∆rG' reverse coupling for R_FADtex + simultaneous use for R_FADtex  (cytosol)

4214. transformed Gibbs energy of reaction for FADtex (V_DRG_FADtex)
   ∆rG' for R_FADtex + ∆rG' reverse coupling for R_FADtex ⇌ ∆rG' forward coupling for R_FADtex  (cytosol)

4215. forward use variable for FADtex (V_FU_FADtex)
   1000 flux forward coupling for R_FADtex → 1000 ∆rG' forward coupling for R_FADtex + simultaneous use for R_FADtex  (cytosol)

4216. forward use variable for AI2abcpp (V_FU_AI2abcpp)
   1000 flux forward coupling for R_AI2abcpp → 1000 ∆rG' forward coupling for R_AI2abcpp  (cytosol)

4217. transformed Gibbs energy of reaction for AI2abcpp (V_DRG_AI2abcpp)
   ∆rG' for R_AI2abcpp ⇌ ∆rG' forward coupling for R_AI2abcpp  (cytosol)

4218. forward use variable for 4HBZt3pp (V_FU_4HBZt3pp)
   1000 flux forward coupling for R_4HBZt3pp → 1000 ∆rG' forward coupling for R_4HBZt3pp  (cytosol)

4219. transformed Gibbs energy of reaction for 4HBZt3pp (V_DRG_4HBZt3pp)
   ∆rG' for R_4HBZt3pp ⇌ ∆rG' forward coupling for R_4HBZt3pp  (cytosol)

4220. reverse use variable for LKDRA (V_RU_LKDRA)
   1000 flux reverse coupling for R_LKDRA → 1000 ∆rG' reverse coupling for R_LKDRA + simultaneous use for R_LKDRA  (cytosol)

4221. transformed Gibbs energy of reaction for LKDRA (V_DRG_LKDRA)
   ∆rG' for R_LKDRA + ∆rG' reverse coupling for R_LKDRA ⇌ ∆rG' forward coupling for R_LKDRA  (cytosol)

4222. forward use variable for LKDRA (V_FU_LKDRA)
   1000 flux forward coupling for R_LKDRA → 1000 ∆rG' forward coupling for R_LKDRA + simultaneous use for R_LKDRA  (cytosol)

4223. forward use variable for LEUt2rpp (V_FU_LEUt2rpp)
   1000 flux forward coupling for R_LEUt2rpp → 1000 ∆rG' forward coupling for R_LEUt2rpp  (cytosol)

4224. transformed Gibbs energy of reaction for LEUt2rpp (V_DRG_LEUt2rpp)
   ∆rG' for R_LEUt2rpp ⇌ ∆rG' forward coupling for R_LEUt2rpp  (cytosol)

4225. forward use variable for LCTStpp (V_FU_LCTStpp)
   1000 flux forward coupling for R_LCTStpp → 1000 ∆rG' forward coupling for R_LCTStpp  (cytosol)

4226. transformed Gibbs energy of reaction for LCTStpp (V_DRG_LCTStpp)
   ∆rG' for R_LCTStpp ⇌ ∆rG' forward coupling for R_LCTStpp  (cytosol)

4227. forward use variable for ILEt3pp (V_FU_ILEt3pp)
   1000 flux forward coupling for R_ILEt3pp → 1000 ∆rG' forward coupling for R_ILEt3pp  (cytosol)

4228. transformed Gibbs energy of reaction for ILEt3pp (V_DRG_ILEt3pp)
   ∆rG' for R_ILEt3pp ⇌ ∆rG' forward coupling for R_ILEt3pp  (cytosol)

4229. reverse use variable for METNA (V_RU_METNA)
   1000 flux reverse coupling for R_METNA → 1000 ∆rG' reverse coupling for R_METNA + simultaneous use for R_METNA  (cytosol)

4230. transformed Gibbs energy of reaction for METNA (V_DRG_METNA)
   ∆rG' for R_METNA + ∆rG' reverse coupling for R_METNA ⇌ ∆rG' forward coupling for R_METNA  (cytosol)

4231. forward use variable for METNA (V_FU_METNA)
   1000 flux forward coupling for R_METNA → 1000 ∆rG' forward coupling for R_METNA + simultaneous use for R_METNA  (cytosol)

4232. forward use variable for METt3pp (V_FU_METt3pp)
   1000 flux forward coupling for R_METt3pp → 1000 ∆rG' forward coupling for R_METt3pp  (cytosol)

4233. transformed Gibbs energy of reaction for METt3pp (V_DRG_METt3pp)
   ∆rG' for R_METt3pp ⇌ ∆rG' forward coupling for R_METt3pp  (cytosol)

4234. forward use variable for GSNt3pp (V_FU_GSNt3pp)
   1000 flux forward coupling for R_GSNt3pp → 1000 ∆rG' forward coupling for R_GSNt3pp  (cytosol)

4235. transformed Gibbs energy of reaction for GSNt3pp (V_DRG_GSNt3pp)
   ∆rG' for R_GSNt3pp ⇌ ∆rG' forward coupling for R_GSNt3pp  (cytosol)

4236. reverse use variable for 5DKGR (V_RU_5DKGR)
   1000 flux reverse coupling for R_5DKGR → 1000 ∆rG' reverse coupling for R_5DKGR + simultaneous use for R_5DKGR  (cytosol)

4237. transformed Gibbs energy of reaction for 5DKGR (V_DRG_5DKGR)
   ∆rG' for R_5DKGR + ∆rG' reverse coupling for R_5DKGR ⇌ ∆rG' forward coupling for R_5DKGR  (cytosol)

4238. forward use variable for 5DKGR (V_FU_5DKGR)
   1000 flux forward coupling for R_5DKGR → 1000 ∆rG' forward coupling for R_5DKGR + simultaneous use for R_5DKGR  (cytosol)

4239. reverse use variable for 2DGLCtex (V_RU_2DGLCtex)
   1000 flux reverse coupling for R_2DGLCtex → 1000 ∆rG' reverse coupling for R_2DGLCtex + simultaneous use for R_2DGLCtex  (cytosol)

4240. transformed Gibbs energy of reaction for 2DGLCtex (V_DRG_2DGLCtex)
   ∆rG' for R_2DGLCtex + ∆rG' reverse coupling for R_2DGLCtex ⇌ ∆rG' forward coupling for R_2DGLCtex  (cytosol)

4241. forward use variable for 2DGLCtex (V_FU_2DGLCtex)
   1000 flux forward coupling for R_2DGLCtex → 1000 ∆rG' forward coupling for R_2DGLCtex + simultaneous use for R_2DGLCtex  (cytosol)

4242. forward use variable for E4PP (V_FU_E4PP)
   1000 flux forward coupling for R_E4PP → 1000 ∆rG' forward coupling for R_E4PP  (cytosol)

4243. transformed Gibbs energy of reaction for E4PP (V_DRG_E4PP)
   ∆rG' for R_E4PP ⇌ ∆rG' forward coupling for R_E4PP  (cytosol)

4244. forward use variable for PItpp (V_FU_PItpp)
   1000 flux forward coupling for R_PItpp → 1000 ∆rG' forward coupling for R_PItpp  (cytosol)

4245. transformed Gibbs energy of reaction for PItpp (V_DRG_PItpp)
   ∆rG' for R_PItpp ⇌ ∆rG' forward coupling for R_PItpp  (cytosol)

4246. forward use variable for RU5PP (V_FU_RU5PP)
   1000 flux forward coupling for R_RU5PP → 1000 ∆rG' forward coupling for R_RU5PP  (cytosol)

4247. transformed Gibbs energy of reaction for RU5PP (V_DRG_RU5PP)
   ∆rG' for R_RU5PP ⇌ ∆rG' forward coupling for R_RU5PP  (cytosol)

4248. forward use variable for LEUt3pp (V_FU_LEUt3pp)
   1000 flux forward coupling for R_LEUt3pp → 1000 ∆rG' forward coupling for R_LEUt3pp  (cytosol)

4249. transformed Gibbs energy of reaction for LEUt3pp (V_DRG_LEUt3pp)
   ∆rG' for R_LEUt3pp ⇌ ∆rG' forward coupling for R_LEUt3pp  (cytosol)

4250. forward use variable for INSt3pp (V_FU_INSt3pp)
   1000 flux forward coupling for R_INSt3pp → 1000 ∆rG' forward coupling for R_INSt3pp  (cytosol)

4251. transformed Gibbs energy of reaction for INSt3pp (V_DRG_INSt3pp)
   ∆rG' for R_INSt3pp ⇌ ∆rG' forward coupling for R_INSt3pp  (cytosol)

4252. forward use variable for INDOLEt2rpp (V_FU_INDOLEt2rpp)
   1000 flux forward coupling for R_INDOLEt2rpp → 1000 ∆rG' forward coupling for R_INDOLEt2rpp  (cytosol)

4253. transformed Gibbs energy of reaction for INDOLEt2rpp (V_DRG_INDOLEt2rpp)
   ∆rG' for R_INDOLEt2rpp ⇌ ∆rG' forward coupling for R_INDOLEt2rpp  (cytosol)

4254. forward use variable for ILEt2rpp (V_FU_ILEt2rpp)
   1000 flux forward coupling for R_ILEt2rpp → 1000 ∆rG' forward coupling for R_ILEt2rpp  (cytosol)

4255. transformed Gibbs energy of reaction for ILEt2rpp (V_DRG_ILEt2rpp)
   ∆rG' for R_ILEt2rpp ⇌ ∆rG' forward coupling for R_ILEt2rpp  (cytosol)

4256. reverse use variable for GLYtpp (V_RU_GLYtpp)
   1000 flux reverse coupling for R_GLYtpp → 1000 ∆rG' reverse coupling for R_GLYtpp + simultaneous use for R_GLYtpp  (cytosol)

4257. transformed Gibbs energy of reaction for GLYtpp (V_DRG_GLYtpp)
   ∆rG' for R_GLYtpp + ∆rG' reverse coupling for R_GLYtpp ⇌ ∆rG' forward coupling for R_GLYtpp  (cytosol)

4258. forward use variable for GLYtpp (V_FU_GLYtpp)
   1000 flux forward coupling for R_GLYtpp → 1000 ∆rG' forward coupling for R_GLYtpp + simultaneous use for R_GLYtpp  (cytosol)

4259. forward use variable for MOX (V_FU_MOX)
   1000 flux forward coupling for R_MOX → 1000 ∆rG' forward coupling for R_MOX  (cytosol)

4260. transformed Gibbs energy of reaction for MOX (V_DRG_MOX)
   ∆rG' for R_MOX ⇌ ∆rG' forward coupling for R_MOX  (cytosol)

4261. reverse use variable for URATEtex (V_RU_URATEtex)
   1000 flux reverse coupling for R_URATEtex → 1000 ∆rG' reverse coupling for R_URATEtex + simultaneous use for R_URATEtex  (cytosol)

4262. transformed Gibbs energy of reaction for URATEtex (V_DRG_URATEtex)
   ∆rG' for R_URATEtex + ∆rG' reverse coupling for R_URATEtex ⇌ ∆rG' forward coupling for R_URATEtex  (cytosol)

4263. forward use variable for URATEtex (V_FU_URATEtex)
   1000 flux forward coupling for R_URATEtex → 1000 ∆rG' forward coupling for R_URATEtex + simultaneous use for R_URATEtex  (cytosol)

4264. reverse use variable for ARHGDx (V_RU_ARHGDx)
   1000 flux reverse coupling for R_ARHGDx → 1000 ∆rG' reverse coupling for R_ARHGDx + simultaneous use for R_ARHGDx  (cytosol)

4265. transformed Gibbs energy of reaction for ARHGDx (V_DRG_ARHGDx)
   ∆rG' for R_ARHGDx + ∆rG' reverse coupling for R_ARHGDx ⇌ ∆rG' forward coupling for R_ARHGDx  (cytosol)

4266. forward use variable for ARHGDx (V_FU_ARHGDx)
   1000 flux forward coupling for R_ARHGDx → 1000 ∆rG' forward coupling for R_ARHGDx + simultaneous use for R_ARHGDx  (cytosol)

4267. forward use variable for PSURItpp (V_FU_PSURItpp)
   1000 flux forward coupling for R_PSURItpp → 1000 ∆rG' forward coupling for R_PSURItpp  (cytosol)

4268. transformed Gibbs energy of reaction for PSURItpp (V_DRG_PSURItpp)
   ∆rG' for R_PSURItpp ⇌ ∆rG' forward coupling for R_PSURItpp  (cytosol)

4269. forward use variable for CYSTA (V_FU_CYSTA)
   1000 flux forward coupling for R_CYSTA → 1000 ∆rG' forward coupling for R_CYSTA  (cytosol)

4270. transformed Gibbs energy of reaction for CYSTA (V_DRG_CYSTA)
   ∆rG' for R_CYSTA ⇌ ∆rG' forward coupling for R_CYSTA  (cytosol)

4271. forward use variable for CH4t2pp (V_FU_CH4t2pp)
   1000 flux forward coupling for R_CH4t2pp → 1000 ∆rG' forward coupling for R_CH4t2pp  (cytosol)

4272. reverse use variable for 4HTHRA (V_RU_4HTHRA)
   1000 flux reverse coupling for R_4HTHRA → 1000 ∆rG' reverse coupling for R_4HTHRA + simultaneous use for R_4HTHRA  (cytosol)

4273. transformed Gibbs energy of reaction for 4HTHRA (V_DRG_4HTHRA)
   ∆rG' for R_4HTHRA + ∆rG' reverse coupling for R_4HTHRA ⇌ ∆rG' forward coupling for R_4HTHRA  (cytosol)

4274. forward use variable for 4HTHRA (V_FU_4HTHRA)
   1000 flux forward coupling for R_4HTHRA → 1000 ∆rG' forward coupling for R_4HTHRA + simultaneous use for R_4HTHRA  (cytosol)

4275. forward use variable for TYRL (V_FU_TYRL)
   1000 flux forward coupling for R_TYRL → 1000 ∆rG' forward coupling for R_TYRL  (cytosol)

4276. transformed Gibbs energy of reaction for TYRL (V_DRG_TYRL)
   ∆rG' for R_TYRL ⇌ ∆rG' forward coupling for R_TYRL  (cytosol)

4277. reverse use variable for INOSTO (V_RU_INOSTO)
   1000 flux reverse coupling for R_INOSTO → 1000 ∆rG' reverse coupling for R_INOSTO + simultaneous use for R_INOSTO  (cytosol)

4278. transformed Gibbs energy of reaction for INOSTO (V_DRG_INOSTO)
   ∆rG' for R_INOSTO + ∆rG' reverse coupling for R_INOSTO ⇌ ∆rG' forward coupling for R_INOSTO  (cytosol)

4279. forward use variable for INOSTO (V_FU_INOSTO)
   1000 flux forward coupling for R_INOSTO → 1000 ∆rG' forward coupling for R_INOSTO + simultaneous use for R_INOSTO  (cytosol)

4280. forward use variable for HPYRP (V_FU_HPYRP)
   1000 flux forward coupling for R_HPYRP → 1000 ∆rG' forward coupling for R_HPYRP  (cytosol)

4281. transformed Gibbs energy of reaction for HPYRP (V_DRG_HPYRP)
   ∆rG' for R_HPYRP ⇌ ∆rG' forward coupling for R_HPYRP  (cytosol)

4282. forward use variable for FMNt (V_FU_FMNt)
   1000 flux forward coupling for R_FMNt → 1000 ∆rG' forward coupling for R_FMNt  (cytosol)

4283. transformed Gibbs energy of reaction for FMNt (V_DRG_FMNt)
   ∆rG' for R_FMNt ⇌ ∆rG' forward coupling for R_FMNt  (cytosol)

4284. reverse use variable for AI2tex (V_RU_AI2tex)
   1000 flux reverse coupling for R_AI2tex → 1000 ∆rG' reverse coupling for R_AI2tex + simultaneous use for R_AI2tex  (cytosol)

4285. transformed Gibbs energy of reaction for AI2tex (V_DRG_AI2tex)
   ∆rG' for R_AI2tex + ∆rG' reverse coupling for R_AI2tex ⇌ ∆rG' forward coupling for R_AI2tex  (cytosol)

4286. forward use variable for AI2tex (V_FU_AI2tex)
   1000 flux forward coupling for R_AI2tex → 1000 ∆rG' forward coupling for R_AI2tex + simultaneous use for R_AI2tex  (cytosol)

4287. forward use variable for APG3PAT120 (V_FU_APG3PAT120)
   1000 flux forward coupling for R_APG3PAT120 → 1000 ∆rG' forward coupling for R_APG3PAT120  (cytosol)

4288. transformed Gibbs energy of reaction for APG3PAT120 (V_DRG_APG3PAT120)
   ∆rG' for R_APG3PAT120 ⇌ ∆rG' forward coupling for R_APG3PAT120  (cytosol)

4289. reverse use variable for CYSItex (V_RU_CYSItex)
   1000 flux reverse coupling for R_CYSItex → 1000 ∆rG' reverse coupling for R_CYSItex + simultaneous use for R_CYSItex  (cytosol)

4290. transformed Gibbs energy of reaction for CYSItex (V_DRG_CYSItex)
   ∆rG' for R_CYSItex + ∆rG' reverse coupling for R_CYSItex ⇌ ∆rG' forward coupling for R_CYSItex  (cytosol)

4291. forward use variable for CYSItex (V_FU_CYSItex)
   1000 flux forward coupling for R_CYSItex → 1000 ∆rG' forward coupling for R_CYSItex + simultaneous use for R_CYSItex  (cytosol)

4292. forward use variable for SERtpp (V_FU_SERtpp)
   1000 flux forward coupling for R_SERtpp → 1000 ∆rG' forward coupling for R_SERtpp  (cytosol)

4293. transformed Gibbs energy of reaction for SERtpp (V_DRG_SERtpp)
   ∆rG' for R_SERtpp ⇌ ∆rG' forward coupling for R_SERtpp  (cytosol)

4294. forward use variable for QUINDHyi (V_FU_QUINDHyi)
   1000 flux forward coupling for R_QUINDHyi → 1000 ∆rG' forward coupling for R_QUINDHyi  (cytosol)

4295. transformed Gibbs energy of reaction for QUINDHyi (V_DRG_QUINDHyi)
   ∆rG' for R_QUINDHyi ⇌ ∆rG' forward coupling for R_QUINDHyi  (cytosol)

4296. reverse use variable for RHMND (V_RU_RHMND)
   1000 flux reverse coupling for R_RHMND → 1000 ∆rG' reverse coupling for R_RHMND + simultaneous use for R_RHMND  (cytosol)

4297. transformed Gibbs energy of reaction for RHMND (V_DRG_RHMND)
   ∆rG' for R_RHMND + ∆rG' reverse coupling for R_RHMND ⇌ ∆rG' forward coupling for R_RHMND  (cytosol)

4298. forward use variable for RHMND (V_FU_RHMND)
   1000 flux forward coupling for R_RHMND → 1000 ∆rG' forward coupling for R_RHMND + simultaneous use for R_RHMND  (cytosol)

4299. forward use variable for 3HBZCT (V_FU_3HBZCT)
   1000 flux forward coupling for R_3HBZCT → 1000 ∆rG' forward coupling for R_3HBZCT  (cytosol)

4300. forward use variable for THRt2rpp (V_FU_THRt2rpp)
   1000 flux forward coupling for R_THRt2rpp → 1000 ∆rG' forward coupling for R_THRt2rpp  (cytosol)

4301. transformed Gibbs energy of reaction for THRt2rpp (V_DRG_THRt2rpp)
   ∆rG' for R_THRt2rpp ⇌ ∆rG' forward coupling for R_THRt2rpp  (cytosol)

4302. forward use variable for SERt2rpp (V_FU_SERt2rpp)
   1000 flux forward coupling for R_SERt2rpp → 1000 ∆rG' forward coupling for R_SERt2rpp  (cytosol)

4303. transformed Gibbs energy of reaction for SERt2rpp (V_DRG_SERt2rpp)
   ∆rG' for R_SERt2rpp ⇌ ∆rG' forward coupling for R_SERt2rpp  (cytosol)

4304. forward use variable for DHGLYH (V_FU_DHGLYH)
   1000 flux forward coupling for R_DHGLYH → 1000 ∆rG' forward coupling for R_DHGLYH  (cytosol)

4305. transformed Gibbs energy of reaction for DHGLYH (V_DRG_DHGLYH)
   ∆rG' for R_DHGLYH ⇌ ∆rG' forward coupling for R_DHGLYH  (cytosol)

4306. forward use variable for 4HTHRK (V_FU_4HTHRK)
   1000 flux forward coupling for R_4HTHRK → 1000 ∆rG' forward coupling for R_4HTHRK  (cytosol)

4307. transformed Gibbs energy of reaction for 4HTHRK (V_DRG_4HTHRK)
   ∆rG' for R_4HTHRK ⇌ ∆rG' forward coupling for R_4HTHRK  (cytosol)

4308. forward use variable for ACOAD1f (V_FU_ACOAD1f)
   1000 flux forward coupling for R_ACOAD1f → 1000 ∆rG' forward coupling for R_ACOAD1f  (cytosol)

4309. transformed Gibbs energy of reaction for ACOAD1f (V_DRG_ACOAD1f)
   ∆rG' for R_ACOAD1f ⇌ ∆rG' forward coupling for R_ACOAD1f  (cytosol)

4310. forward use variable for APH120 (V_FU_APH120)
   1000 flux forward coupling for R_APH120 → 1000 ∆rG' forward coupling for R_APH120  (cytosol)

4311. transformed Gibbs energy of reaction for APH120 (V_DRG_APH120)
   ∆rG' for R_APH120 ⇌ ∆rG' forward coupling for R_APH120  (cytosol)

4312. forward use variable for URATEtpp (V_FU_URATEtpp)
   1000 flux forward coupling for R_URATEtpp → 1000 ∆rG' forward coupling for R_URATEtpp  (cytosol)

4313. transformed Gibbs energy of reaction for URATEtpp (V_DRG_URATEtpp)
   ∆rG' for R_URATEtpp ⇌ ∆rG' forward coupling for R_URATEtpp  (cytosol)

4314. forward use variable for URAtpp (V_FU_URAtpp)
   1000 flux forward coupling for R_URAtpp → 1000 ∆rG' forward coupling for R_URAtpp  (cytosol)

4315. transformed Gibbs energy of reaction for URAtpp (V_DRG_URAtpp)
   ∆rG' for R_URAtpp ⇌ ∆rG' forward coupling for R_URAtpp  (cytosol)

4316. reverse use variable for ASPtpp (V_RU_ASPtpp)
   1000 flux reverse coupling for R_ASPtpp → 1000 ∆rG' reverse coupling for R_ASPtpp + simultaneous use for R_ASPtpp  (cytosol)

4317. transformed Gibbs energy of reaction for ASPtpp (V_DRG_ASPtpp)
   ∆rG' for R_ASPtpp + ∆rG' reverse coupling for R_ASPtpp ⇌ ∆rG' forward coupling for R_ASPtpp  (cytosol)

4318. forward use variable for ASPtpp (V_FU_ASPtpp)
   1000 flux forward coupling for R_ASPtpp → 1000 ∆rG' forward coupling for R_ASPtpp + simultaneous use for R_ASPtpp  (cytosol)

4319. reverse use variable for FUMt1pp (V_RU_FUMt1pp)
   1000 flux reverse coupling for R_FUMt1pp → 1000 ∆rG' reverse coupling for R_FUMt1pp + simultaneous use for R_FUMt1pp  (cytosol)

4320. transformed Gibbs energy of reaction for FUMt1pp (V_DRG_FUMt1pp)
   ∆rG' for R_FUMt1pp + ∆rG' reverse coupling for R_FUMt1pp ⇌ ∆rG' forward coupling for R_FUMt1pp  (cytosol)

4321. forward use variable for FUMt1pp (V_FU_FUMt1pp)
   1000 flux forward coupling for R_FUMt1pp → 1000 ∆rG' forward coupling for R_FUMt1pp + simultaneous use for R_FUMt1pp  (cytosol)

4322. reverse use variable for SUCCt1pp (V_RU_SUCCt1pp)
   1000 flux reverse coupling for R_SUCCt1pp → 1000 ∆rG' reverse coupling for R_SUCCt1pp + simultaneous use for R_SUCCt1pp  (cytosol)

4323. transformed Gibbs energy of reaction for SUCCt1pp (V_DRG_SUCCt1pp)
   ∆rG' for R_SUCCt1pp + ∆rG' reverse coupling for R_SUCCt1pp ⇌ ∆rG' forward coupling for R_SUCCt1pp  (cytosol)

4324. forward use variable for SUCCt1pp (V_FU_SUCCt1pp)
   1000 flux forward coupling for R_SUCCt1pp → 1000 ∆rG' forward coupling for R_SUCCt1pp + simultaneous use for R_SUCCt1pp  (cytosol)

4325. forward use variable for QUINDH (V_FU_QUINDH)
   1000 flux forward coupling for R_QUINDH → 1000 ∆rG' forward coupling for R_QUINDH  (cytosol)

4326. transformed Gibbs energy of reaction for QUINDH (V_DRG_QUINDH)
   ∆rG' for R_QUINDH ⇌ ∆rG' forward coupling for R_QUINDH  (cytosol)

4327. forward use variable for PETNT181pp (V_FU_PETNT181pp)
   1000 flux forward coupling for R_PETNT181pp → 1000 ∆rG' forward coupling for R_PETNT181pp  (cytosol)

4328. transformed Gibbs energy of reaction for PETNT181pp (V_DRG_PETNT181pp)
   ∆rG' for R_PETNT181pp ⇌ ∆rG' forward coupling for R_PETNT181pp  (cytosol)

4329. forward use variable for LCARSyi (V_FU_LCARSyi)
   1000 flux forward coupling for R_LCARSyi → 1000 ∆rG' forward coupling for R_LCARSyi  (cytosol)

4330. transformed Gibbs energy of reaction for LCARSyi (V_DRG_LCARSyi)
   ∆rG' for R_LCARSyi ⇌ ∆rG' forward coupling for R_LCARSyi  (cytosol)

4331. forward use variable for OMMBLHXy (V_FU_OMMBLHXy)
   1000 flux forward coupling for R_OMMBLHXy → 1000 ∆rG' forward coupling for R_OMMBLHXy  (cytosol)

4332. transformed Gibbs energy of reaction for OMMBLHXy (V_DRG_OMMBLHXy)
   ∆rG' for R_OMMBLHXy ⇌ ∆rG' forward coupling for R_OMMBLHXy  (cytosol)

4333. forward use variable for OPHHXy (V_FU_OPHHXy)
   1000 flux forward coupling for R_OPHHXy → 1000 ∆rG' forward coupling for R_OPHHXy  (cytosol)

4334. transformed Gibbs energy of reaction for OPHHXy (V_DRG_OPHHXy)
   ∆rG' for R_OPHHXy ⇌ ∆rG' forward coupling for R_OPHHXy  (cytosol)

4335. forward use variable for PROD3 (V_FU_PROD3)
   1000 flux forward coupling for R_PROD3 → 1000 ∆rG' forward coupling for R_PROD3  (cytosol)

4336. transformed Gibbs energy of reaction for PROD3 (V_DRG_PROD3)
   ∆rG' for R_PROD3 ⇌ ∆rG' forward coupling for R_PROD3  (cytosol)

4337. reverse use variable for NOVBCNtex (V_RU_NOVBCNtex)
   1000 flux reverse coupling for R_NOVBCNtex → 1000 ∆rG' reverse coupling for R_NOVBCNtex + simultaneous use for R_NOVBCNtex  (cytosol)

4338. transformed Gibbs energy of reaction for NOVBCNtex (V_DRG_NOVBCNtex)
   ∆rG' for R_NOVBCNtex + ∆rG' reverse coupling for R_NOVBCNtex ⇌ ∆rG' forward coupling for R_NOVBCNtex  (cytosol)

4339. forward use variable for NOVBCNtex (V_FU_NOVBCNtex)
   1000 flux forward coupling for R_NOVBCNtex → 1000 ∆rG' forward coupling for R_NOVBCNtex + simultaneous use for R_NOVBCNtex  (cytosol)

4340. forward use variable for F1PP (V_FU_F1PP)
   1000 flux forward coupling for R_F1PP → 1000 ∆rG' forward coupling for R_F1PP  (cytosol)

4341. transformed Gibbs energy of reaction for F1PP (V_DRG_F1PP)
   ∆rG' for R_F1PP ⇌ ∆rG' forward coupling for R_F1PP  (cytosol)

4342. forward use variable for ACP1p (V_FU_ACP1p)
   1000 flux forward coupling for R_ACP1p → 1000 ∆rG' forward coupling for R_ACP1p  (cytosol)

4343. transformed Gibbs energy of reaction for ACP1p (V_DRG_ACP1p)
   ∆rG' for R_ACP1p ⇌ ∆rG' forward coupling for R_ACP1p  (cytosol)

4344. forward use variable for 3HPADHi (V_FU_3HPADHi)
   1000 flux forward coupling for R_3HPADHi → 1000 ∆rG' forward coupling for R_3HPADHi  (cytosol)

4345. transformed Gibbs energy of reaction for 3HPADHi (V_DRG_3HPADHi)
   ∆rG' for R_3HPADHi ⇌ ∆rG' forward coupling for R_3HPADHi  (cytosol)

4346. reverse use variable for QUIN2tex (V_RU_QUIN2tex)
   1000 flux reverse coupling for R_QUIN2tex → 1000 ∆rG' reverse coupling for R_QUIN2tex + simultaneous use for R_QUIN2tex  (cytosol)

4347. transformed Gibbs energy of reaction for QUIN2tex (V_DRG_QUIN2tex)
   ∆rG' for R_QUIN2tex + ∆rG' reverse coupling for R_QUIN2tex ⇌ ∆rG' forward coupling for R_QUIN2tex  (cytosol)

4348. forward use variable for QUIN2tex (V_FU_QUIN2tex)
   1000 flux forward coupling for R_QUIN2tex → 1000 ∆rG' forward coupling for R_QUIN2tex + simultaneous use for R_QUIN2tex  (cytosol)

4349. reverse use variable for FORCT (V_RU_FORCT)
   1000 flux reverse coupling for R_FORCT → 1000 ∆rG' reverse coupling for R_FORCT + simultaneous use for R_FORCT  (cytosol)

4350. transformed Gibbs energy of reaction for FORCT (V_DRG_FORCT)
   ∆rG' for R_FORCT + ∆rG' reverse coupling for R_FORCT ⇌ ∆rG' forward coupling for R_FORCT  (cytosol)

4351. forward use variable for FORCT (V_FU_FORCT)
   1000 flux forward coupling for R_FORCT → 1000 ∆rG' forward coupling for R_FORCT + simultaneous use for R_FORCT  (cytosol)